One subsystem of SRR9205709.asm1 (Gibbons-Lab/2021_microbiome_course_data), a genome-scale metabolic model of an organism or community that the file does not name: 6 reactions and 3 genes.
The model file names no subsystems; reactions are grouped by the subsystem or pathway that their identifiers have in BiGG, VMH, KEGG or MetaCyc, so a group may be only a fragment of its pathway.

- ATP + Benzoate + Coenzyme A + 4 H+ → AMP + Benzoyl-CoA + Diphosphate in the cytosol. Benzoate CoA ligase (EC 6.2.1.25), encoded by k141_62_269.
- Coenzyme A + 4 H+ + O-Succinylbenzoyl-CoA ⇌ Benzoyl-CoA + Succinyl-CoA in the cytosol. Benzoylsuccinyl-CoA thiolase, no gene assigned.
- Benzoate + 4 H+ + Succinyl-CoA ⇌ Benzoyl-CoA + Succinate in the cytosol. Succinyl:benzoate CoA transferase, encoded by k141_90_94.
- 4-Hydroxybenzoate + Succinyl-CoA ⇌ 4 hydroxybenoyl CoA + Succinate in the cytosol. Succinyl:4-hydroxybenzoate CoA transferase, encoded by k141_90_94.
- 4-Hydroxybenzoate + ATP + Coenzyme A → 4 hydroxybenoyl CoA + AMP + Diphosphate in the cytosol. 4-hydroxybenzoate--coenzyme A ligase (EC 6.2.1.27), encoded by k141_62_269.
- (Hydroxymethylphenyl)succinyl-CoA + Nicotinamide adenine dinucleotide ⇌ H+ + Nicotinamide adenine dinucleotide - reduced + O-Succinylbenzoyl-CoA in the cytosol. 2-[hydroxy(phenyl)methyl]-succinyl-CoA dehydrogenase, encoded by k141_90_55.

Subsystem: Aromatic Compound degradation